Glycine, serine and threonine metabolism in Homo sapiens
Subsystem of blankName (saracardoso/Metabolic_Models), a genome-scale metabolic model of Homo sapiens. It holds 63 reactions and 50 genes.

reaction | equation | compartment | EC | gene rule | PMID
MAR00457 | ATP + glycerate => 3-phospho-D-glycerate + ADP + H+ | cytosol | 2.7.1.31 | GLYCTK | 16753811, 216417, 2537226, 6252205
MAR03839 | 3-phospho-D-glycerate + NAD+ <=> 3-phosphonooxypyruvate + H+ + NADH | cytosol | 1.1.1.95 | PHGDH or UBAC2 | 14645240
MAR03841 | 3-phosphonooxypyruvate + glutamate <=> 3-phosphoserine + AKG | cytosol | 2.6.1.52 | PSAT1 | 12633500, 6089514
MAR03843 | 3-phosphoserine + H2O => Pi + serine | cytosol | 3.1.3.3 | VPS29 or PSPH | 4307821 Closed in the default model.
MAR03845 | serine + THF <=> 5,10-methylene-THF + glycine + H2O | cytosol | 2.1.2.1 | SHMT1 | 10762066, 6821365, 8505317
MAR03901 | glycine + SAM => H+ + SAH + sarcosine | cytosol | 2.1.1.20 | GNMT | 9597750 Closed in the default model.
MAR04700 | formaldehyde + H+ + NADPH + sarcosine => dimethylglycine + H2O + NADP+ | cytosol | 1.5.8.4 | PDPR or DMGDH | - Closed in the default model.
MAR04582 | arginine + glycine <=> guanidinoacetate + ornithine | cytosol | 2.1.4.1 | GATM | 15465786, 9148748
Formation of Hexanoyl-Glycine | glycine + hexanoyl-CoA => CoA + H+ + Hexanoyl-Glycine | cytosol | 2.3.1.13 | GLYAT | 500826, 8283379, 22133302, 8725270 Closed in the default model.
Formation of Suberyl-Glycine | glycine + Suberyl Coenzyme A => CoA + H+ + Suberyl-Glycine | cytosol | 2.3.1.13 | GLYAT | 2775902, 947635 Closed in the default model.
MAR03883 | serine => H+ + NH3 + pyruvate | cytosol | 4.3.1.17, 4.3.1.19 | SDS or SDSL or SRR | 4433562 Closed in the default model.
MAR04198 | pyruvate + serine => alanine + hydroxypyruvate | cytosol | 2.6.1.51 | AGXT | 10347152, 6469715
MAR04200 | serine => dehydroalanine + H2O | cytosol | 4.3.1.17, 4.3.1.19 | SDS or SDSL or SRR | 4433562
MAR03974 | dehydroalanine + H2O => H+ + NH3 + pyruvate | cytosol | 4.3.1.17, 4.3.1.19 | SDS or SDSL or SRR | 15618015, 4156834 Closed in the default model.
MAR00460 | ATP + glycerate => 3-phospho-D-glycerate + ADP + H+ | mitochondria | 2.7.1.31 | GLYCTK | 16753811, 216417, 2537226, 6252205
MAR03750 | CoA + H+ + isobutyrylglycine => glycine + isobutyryl-CoA | mitochondria | 2.3.1.13 | GLYAT or GLYATL2 or GLYATL1 | 3707752 Closed in the default model.
MAR03771 | CoA + H+ + isovalerylglycine <=> glycine + isovaleryl-CoA | mitochondria | 2.3.1.13 | GLYAT or GLYATL2 or GLYATL1 | 3707752
MAR03782 | 2-methylbutyryl-CoA + glycine => 2-methylbutyrylglycine + CoA + H+ | mitochondria | 2.3.1.13 | GLYAT or GLYATL2 or GLYATL1 | 3707752 Closed in the default model.
MAR03847 | CoA + L-2-amino-3-oxobutanoic acid <=> acetyl-CoA + glycine | mitochondria | 2.3.1.29 | GCAT | -
Acetylation of Glycine | acetyl-CoA + glycine => CoA + H+ + Acetyl-Glycine | mitochondria | - | - | 24816252
Acetylation of Threonine | acetyl-CoA + threonine => CoA + H+ + Acetyl-Threonine | mitochondria | - | - | 24816252 Closed in the default model.
Acetylation of Homoserine | acetyl-CoA + homoserine => CoA + H+ + Acetylhomoserine | mitochondria | - | - | 24816252 Closed in the default model.
MAR03939 | 2-amino-3-oxoadipate + CoA <=> glycine + succinyl-CoA | mitochondria | 2.3.1.37 | ALAS1 or ALAS2 or CPNE7 | 7592562
MAR04742 | glycine + H+ + succinyl-CoA => 5-aminolevulinate + CO2 + CoA | mitochondria | 2.3.1.37 | ALAS1 or ALAS2 or CPNE7 | 7592562
MAR04792 | 5,10-methylene-THF + glycine + H2O <=> serine + THF | mitochondria | 2.1.2.1 | SHMT2 | 10762066, 6821365, 8505317
MAR08434 | S-aminomethyldihydrolipoamide + THF => 5,10-methylene-THF + dihydrolipoamide + H+ + NH3 | mitochondria | 1.8.1.4, 2.1.2.10 | DLD and GCSH and AMT and GLDC | -
MAR06409 | H+ + lipoamide + NADH <=> dihydrolipoamide + NAD+ | mitochondria | 1.8.1.4, 2.1.2.10 | DLD and GCSH and AMT and GLDC | 2643922
MAR08436 | S-aminomethyldihydrolipoylprotein + THF => 5,10-methylene-THF + dihydrolipoylprotein + H+ + NH3 | mitochondria | 1.8.1.4, 2.1.2.10 | DLD and GCSH and AMT and GLDC | -
MAR08437 | H+ + lipoylprotein + NADH <=> dihydrolipoylprotein + NAD+ | mitochondria | 1.8.1.4, 2.1.2.10 | DLD and GCSH and AMT and GLDC | -
MAR08433 | glycine + H+ + lipoamide => CO2 + S-aminomethyldihydrolipoamide | mitochondria | 1.8.1.4, 2.1.2.10 | DLD and GCSH and AMT and GLDC | -
MAR08435 | glycine + H+ + lipoylprotein => CO2 + S-aminomethyldihydrolipoylprotein | mitochondria | 1.4.4.2 | DLD and GCSH and AMT and GLDC | -
Formation of Propionyl-Glycine | glycine + propanoyl-CoA => CoA + H+ + Propionyl-Glycine | mitochondria | 2.3.1.13 | GLYAT | - Closed in the default model.
Formation of Tiglylglycine | glycine + tiglyl-CoA => CoA + H+ + Tiglyl Glycine | mitochondria | 2.3.1.13 | GLYAT | - Closed in the default model.
MAR03770 | 3-methylcrotonyl-CoA + FADH2 <=> FAD + isovaleryl-CoA | mitochondria | 1.3.8.5 | ACADSB | -
MAR03752 | FADH2 + methacrylyl-CoA <=> FAD + isobutyryl-CoA | mitochondria | 1.3.8.5 | ACADSB | -
MAR03772 | 3-methylcrotonoylglycine + CoA + H+ => 3-methylcrotonyl-CoA + glycine | mitochondria | 2.3.1.13 | GLYAT or GLYATL2 or GLYATL1 | 657530, 11406611 Closed in the default model.
MAR03784 | 2-methylbutyryl-CoA + FAD <=> FADH2 + tiglyl-CoA | mitochondria | 1.3.8.5 | ACADSB | -
MAR03849 | H2O + O2 + sarcosine => formaldehyde + glycine + H2O2 | peroxisome | 1.5.3.1, 1.5.99.1 | SARDH or PIPOX | - Closed in the default model.
MAR04789 | glycine + H2O + O2 => glyoxalate + H+ + H2O2 + NH3 | peroxisome | 1.4.3.3 | DAO | - Closed in the default model.
MAR04791 | alanine + glyoxalate => glycine + pyruvate | peroxisome | 2.6.1.44 | AGXT | - Closed in the default model.
MAR04467 | pyruvate + serine => alanine + hydroxypyruvate | peroxisome | 2.6.1.51 | AGXT | - Closed in the default model.
MAR03852 | aminoacetone + H2O + O2 => H+ + H2O2 + methylglyoxal + NH3 | cytosol | 1.4.3.21 | AOC3 | - Closed in the default model.
MAR03856 | H+ + methylglyoxal + NADH => D-lactaldehyde + NAD+ | cytosol | 1.1.1.79, 1.1.1.81 | GRHPR | -
MAR03860 | H+ + L-2-amino-3-oxobutanoic acid => aminoacetone + CO2 | mitochondria | - | - | -
MAR04199 | H2O + N-acetyl-L-alanine => acetate + alanine | cytosol | 3.5.1.14 | ABHD14A-ACY1 or ACY1 | 9518469 Closed in the default model.
MAR04584 | ATP + creatine <=> ADP + creatine-phosphate + H+ | cytosol | 2.7.3.2 | CKM or CKMT2 or CKB or CKMT1A or CKMT1B | -
MAR04696 | choline + NAD+ => betaine_aldehyde + H+ + NADH | cytosol | 1.1.99.1 | CHDH | -
MAR04697 | betaine_aldehyde + H2O + NAD+ => betaine + 2 H+ + NADH | cytosol | 1.2.1.8 | ALDH7A1 | 10505788, 7646513
MAR04699 | betaine + homocysteine => dimethylglycine + methionine | cytosol | 2.1.1.5 | BHMT2 or BHMT | -
MAR04698 | betaine_aldehyde + H2O + NADP+ => betaine + 2 H+ + NADPH | cytosol | 1.2.1.8 | ALDH7A1 | 10505788, 7646513
MAR04788 | alanine + glyoxalate => glycine + pyruvate | mitochondria | 2.6.1.44 | AGXT2 or AGXT | - Closed in the default model.
MAR08439 | dimethylglycine + FAD + H2O => FADH2 + formaldehyde + sarcosine | mitochondria | 1.5.8.4 | DMGDH | - Closed in the default model.
MAR08441 | choline + FAD => betaine_aldehyde + FADH2 | mitochondria | 1.1.99.1 | CHDH | -
MAR08440 | betaine_aldehyde + H2O + NAD+ => betaine + 2 H+ + NADH | mitochondria | 1.2.1.8 | ALDH7A1 | -
MAR09718 | ATP + homoserine => ADP + H+ + O-phospho-L-homoserine | cytosol | 2.7.1.39 | - | -
MAR09486 | H2O + O-phospho-L-homoserine => Pi + threonine | cytosol | 4.2.3.1 | THNSL1 | -
MAR04284 | threonine => acetaldehyde + glycine | cytosol | - | - | - Closed in the default model.
MAR04348 | threonine => 2-oxobutyrate + H+ + NH3 | cytosol | 4.3.1.19 | SDS or SDSL | - Closed in the default model.
MAR08442 | 2-oxobutyrate + CoA + NAD+ => CO2 + NADH + propanoyl-CoA | cytosol | 1.2.7.2 | - | - Closed in the default model.
MAR05392 | 6 ATP + 6 glutamate + THF => 6 ADP + 6 H+ + 6 Pi + THF-hexaglutamate | cytosol | 6.3.2.17 | FPGS | 16859665, 2645826, 2695555, 7027025, 7142207
MAR05393 | 6 H2O + THF-hexaglutamate => 6 glutamate + THF | cytosol | 3.4.19.9 | GGH | 12909365, 16859665
MAR07702 | glyoxalate + H+ + NADPH <=> glycolate + NADP+ | cytosol | 1.1.1.79, 1.1.1.81 | GRHPR | -
MAR07703 | glycolate + O2 => glyoxalate + H2O2 | cytosol | 1.1.3.15 | HAO1 or HAO2 | - Closed in the default model.

Genes: GLYCTK, GLYAT, GLYATL2, GLYATL1, ACADSB, PHGDH, UBAC2, PSAT1, VPS29, PSPH, SHMT1, GCAT, SARDH, PIPOX, AOC3, GRHPR, SDS, SDSL, SRR, GNMT, ALAS1, ALAS2, CPNE7, AGXT, ABHD14A-ACY1, ACY1, GATM, CKM, CKMT2, CKB, CKMT1A, CKMT1B, CHDH, ALDH7A1, BHMT2, BHMT, PDPR, DMGDH, AGXT2, DAO, SHMT2, FPGS, GGH, DLD, GCSH, AMT, GLDC, HAO1, HAO2, THNSL1